AGORA2 Streptococcus mutans KK21: Glycine, serine, alanine, and threonine metabolism
Organism: Streptococcus mutans KK21
14 reactions and 26 genes.

1. aspartate kinase, irreversible
   L-aspartate + ATP → 4-Phospho-L-aspartate + ADP  (cytosol)
   Genes: D817_RS01890 or (WP_002261876.1 or D817_RS06675)

2. aspartate-semialdehyde dehydrogenase, EC 1.2.1.11
   L-Aspartate 4-semialdehyde + NADP+ + phosphate ⇌ 4-Phospho-L-aspartate + H+ + NADPH  (cytosol)
   Genes: (I6L88_RS04405 or D817_RS05270) or (D817_RS05270 or I6L88_RS04405)

3. choline dehydrogenase, EC 1.1.1.-, 1.1.1.1
   Choline + NAD+ → betaine aldehyde + H+ + NADH  (cytosol)
   Genes: D817_RS09035 or D817_RS01315

4. glycine cleavage complex, EC 2.1.2.10
   S-Aminomethyldihydrolipoylprotein + 5,6,7,8-Tetrahydrofolate → Dihydrolipolprotein + 5,10-Methylenetetrahydrofolate + Ammonium  (cytosol)
   Genes: D817_RS09485 or WP_002263127.1

5. glycine-cleavage complex, EC 1.8.1.4
   Dihydrolipolprotein + NAD+ → H+ + Lipoylprotein + NADH  (cytosol)
   Genes: WP_002309918.1 or WP_002263116.1

6. Glycine Hydroxymethyltransferase, Reversible, EC 2.1.2.1
   L-serine + 5,6,7,8-Tetrahydrofolate ⇌ Glycine + H2O + 5,10-Methylenetetrahydrofolate  (cytosol)
   Genes: WP_002262258.1 or D817_RS04835

7. homoserine dehydrogenase (NADH), EC 1.1.1.3
   L-homoserine + NAD+ ⇌ L-Aspartate 4-semialdehyde + H+ + NADH  (cytosol)
   Genes: (D817_RS05370 or WP_002262829.1) or (D817_RS05370 or WP_002262829.1)

8. homoserine dehydrogenase (NADPH), EC 1.1.1.3
   L-homoserine + NADP+ ⇌ L-Aspartate 4-semialdehyde + H+ + NADPH  (cytosol)
   Genes: (D817_RS05370 or WP_002262829.1) or (D817_RS05370 or WP_002262829.1)

9. homoserine kinase, EC 2.7.1.39
   ATP + L-homoserine → ADP + H+ + O-phosphonato-L-homoserine(2-)  (cytosol)
   Genes: WP_002262830.1 or D817_RS05365

10. Threonine Synthase, EC 4.2.3.1
   H2O + O-phosphonato-L-homoserine(2-) → phosphate + L-threonine  (cytosol)
   Genes: WP_002263406.1 or D817_RS09360

11. L-Threonine Deaminase, EC 4.3.1.19
   L-threonine → 2-Oxobutanoate + Ammonium  (cytosol)
   Genes: D817_RS08600 or WP_002262759.1

12. 3-Phospho-D-glycerateNAD+ 2-oxidoreductase, EC 1.1.1.95
   3-Phospho-D-glycerate + NAD+ ⇌ 3-phosphonatooxypyruvate(3-) + H+ + NADH  (cytosol)
   Genes: WP_002262691.1 or D817_RS02340

13. Phosphoserine Transaminase, EC 2.6.1.52
   3-phosphonatooxypyruvate(3-) + L-glutamate → 2-Oxoglutarate + O-Phospho-L-serine  (cytosol)
   Genes: D817_RS02325 or WP_002262688.1

14. Phosphoserine Phosphatase (L-Serine), EC 3.1.3.3
   H2O + O-Phospho-L-serine → phosphate + L-serine  (cytosol)
   Genes: D817_RS03985